One subsystem of AGORA2 Enterococcus faecalis T2, a genome-scale metabolic model of Enterococcus faecalis T2, version 2.01: 10 reactions and 19 genes.

1. tRNA uracil 4-sulfurtransferase
   Adenylyl-[ThiS protein] + S-sulfanylcysteine-[IscS protein] + NADPH ⇌ AMP + HS-[IscS protein] + NADP+ + Thiocarboxy-[ThiS protein]  (cytosol)
   Genes: 565637.4.1085_15.peg

2. thiazole phosphate synthesis
   ATP + L-cysteine + 1-deoxy-D-xylulose 5-phosphate + L-tyrosine → 4-Hydroxy-benzyl alcohol + 4-Methyl-5-(2-phosphoethyl)-thiazole + L-alanine + AMP + CO2 + H2O + H+ + Diphosphate  (cytosol)
   Genes: unknown genes and (EFBG_RS18645 or EFBG_RS16755 or WP_002376739.1 or WP_002360007.1 or WP_002360008.1) and unknown gene

3. thiamine-phosphate diphosphorylase, EC 2.5.1.3
   2-Methyl-4-amino-5-hydroxymethylpyrimidine diphosphate + 4-Methyl-5-(2-phosphoethyl)-thiazole + H+ → Diphosphate + Thiamin monophosphate  (cytosol)
   Genes: EFBG_RS15500

4. thiamine-phosphate kinase, EC 2.7.4.16
   ATP + Thiamin monophosphate → ADP + Thiamine diphosphate  (cytosol)
   Genes: WP_002355777.1 or EFBG_RS11300

5. Thiamine-phosphate diphosphorylase
   2-Methyl-4-amino-5-hydroxymethylpyrimidine diphosphate + 4-Methyl-5-[2-(phosphonooxy)ethyl]-1,3-thiazole-2-carboxylate + 2 H+ ⇌ CO2 + Diphosphate + Thiamin monophosphate  (cytosol)
   Genes: 565637.4.1905_5.peg

6. Thiamin Pyrophosphokinase (Ec 2.7.6.2)
   ATP + Thiamin → AMP + H+ + Thiamine diphosphate  (cytosol)
   Genes: EFBG_RS12785

7. thiaminase, EC 3.5.99.2
   H2O + Thiamin → 4-Amino-5-hydroxymethyl-2-methylpyrimidine + 4-Methyl-5-(2-hydroxyethyl)-thiazole + H+  (cytosol)
   Genes: EFBG_RS15545 or (EFBG_RS09140 or EFBG_RS09065 or WP_002355352.1)

8. hydroxymethylpyrimidine kinase (ATP), EC 2.7.1.49
   4-Amino-5-hydroxymethyl-2-methylpyrimidine + ATP → 4-Amino-2-methyl-5-phosphomethylpyrimidine + ADP + H+  (cytosol)
   Genes: EFBG_RS15505

9. phosphomethylpyrimidine kinase, EC 2.7.4.7
   4-Amino-2-methyl-5-phosphomethylpyrimidine + ATP → 2-Methyl-4-amino-5-hydroxymethylpyrimidine diphosphate + ADP  (cytosol)
   Genes: 565637.4.1906_18.peg

10. hydroxyethylthiazole kinase, EC 2.7.1.50
   4-Methyl-5-(2-hydroxyethyl)-thiazole + ATP → 4-Methyl-5-(2-phosphoethyl)-thiazole + ADP + H+  (cytosol)
   Genes: EFBG_RS15495 or WP_002359422.1

Subsystem: Thiamine metabolism